Pathway: Biosynthesis of cofactors - Metabacillus sediminilitoris (part 2 of 2)
KEGG pathway msem01240
Organism: Metabacillus sediminilitoris (Prokaryotes > Bacteria > Bacilli > Metabacillus)
The steps and any description are KEGG's general ones. This genome's genes are matched to them by orthology.

## Adenine ribonucleotide biosynthesis, IMP => ADP,ATP (module M00049, complete in this genome)
Step 1: IMP => N6-(1,2-Dicarboxyethyl)-AMP. GTP + IMP + L-Aspartate <=> GDP + Orthophosphate + N6-(1,2-Dicarboxyethyl)-AMP (R01135, EC 6.3.4.4). Catalysed by adenylosuccinate synthase: GMB29_26725.
Step 2: N6-(1,2-Dicarboxyethyl)-AMP => AMP. N6-(1,2-Dicarboxyethyl)-AMP <=> Fumarate + AMP (R01083, EC 4.3.2.2). Catalysed by adenylosuccinate lyase: purB (GMB29_01765).
Step 3: AMP => ADP. ATP + AMP <=> 2 ADP (R00127, EC 2.7.4.3). Catalysed by adenylate kinase: GMB29_00830.
Step 4: ADP => ATP. ATP + NDP <=> ADP + Nucleoside triphosphate (R00331, EC 2.7.4.6). Catalysed by nucleoside-diphosphate kinase: GMB29_13640, GMB29_16565.

## C1-unit interconversion, prokaryotes (module M00140, complete in this genome)
Step 1: Tetrahydrofolate => 5,10-Methylenetetrahydrofolate. 5,10-Methylenetetrahydrofolate + Glycine + H2O <=> Tetrahydrofolate + L-Serine (R00945, EC 2.1.2.1). Catalysed by glycine hydroxymethyltransferase: GMB29_06040, GMB29_25615.
Step 2: 5,10-Methylenetetrahydrofolate <=> 5,10-Methenyltetrahydrofolate. 5,10-Methylenetetrahydrofolate + NADP+ <=> 5,10-Methenyltetrahydrofolate + NADPH (R01220, EC 1.5.1.5). Catalysed by methylenetetrahydrofolate dehydrogenase (NADP+) / methenyltetrahydrofolate cyclohydrolase: folD (GMB29_19110).
Step 3: 5,10-Methenyltetrahydrofolate <=> 10-Formyltetrahydrofolate. 5,10-Methenyltetrahydrofolate + H2O <=> 10-Formyltetrahydrofolate + H+ (R01655, EC 3.5.4.9). Catalysed by methylenetetrahydrofolate dehydrogenase (NADP+) / methenyltetrahydrofolate cyclohydrolase: folD.
Step 4: 10-Formyltetrahydrofolate => Tetrahydrofolate. Tetrahydrofolate + Formate + ATP <=> ADP + Orthophosphate + 10-Formyltetrahydrofolate (R00943, EC 6.3.4.3). Catalysed by formate--tetrahydrofolate ligase: GMB29_16070.

## Lipoic acid biosynthesis, animals and bacteria, octanoyl-ACP => dihydrolipoyl-H => dihydrolipoyl-E2 (module M00883, complete in this genome)
Step 1: Octanoyl-[acp] => [Glycine cleavage system H]-N6-octanoyl-L-lysine. Octanoyl-[acp] + Glycine cleavage system H <=> [Glycine cleavage system H]-N6-octanoyl-L-lysine + Acyl-carrier protein (R12428, EC 2.3.1.181). Catalysed by lipoyl(octanoyl) transferase: GMB29_19230.
Step 2: [Glycine cleavage system H]-N6-octanoyl-L-lysine => Dihydrolipoylprotein. [Glycine cleavage system H]-N6-octanoyl-L-lysine + [Fe-S] cluster scaffold protein carrying a [4Fe-4S]2+ cluster + 2 S-Adenosyl-L-methionine + 2 Reduced [2Fe-2S] ferredoxin + 8 H+ <=> Dihydrolipoylprotein + [Fe-S] cluster scaffold protein + 2 Hydrogen sulfide + 4 Fe2+ + 2 L-Methionine + 2 5'-Deoxyadenosine + 2 Oxidized [2Fe-2S] ferredoxin (R12424, EC 2.8.1.8). Catalysed by lipoyl synthase: lipA (GMB29_06075), lipA (GMB29_23065).
Step 3: Dihydrolipoylprotein => Enzyme N6-(dihydrolipoyl)lysine. Dihydrolipoylprotein + Lipoyl-carrier protein E2 <=> Glycine cleavage system H + Enzyme N6-(dihydrolipoyl)lysine (R12432, EC 2.3.1.204). Catalysed by lipoyl-[GcvH]:protein N-lipoyltransferase: GMB29_25860.

## Cobalamin biosynthesis, anaerobic, uroporphyrinogen III => sirohydrochlorin => cobyrinate a,c-diamide (module M00924, partly present)
Step 1: Uroporphyrinogen III => Precorrin 2. Reaction R03194 (cobA), as in step 6 of module M00846.
Step 2: Precorrin 2 => Sirohydrochlorin. Reaction R03947 (GMB29_17710), as in step 7 of module M00846.
Step 3: Sirohydrochlorin => Cobalt-sirohydrochlorin. Sirohydrochlorin + Cobalt ion <=> Cobalt-sirohydrochlorin + 2 H+ (R05807, EC 4.99.1.3). Catalysed by sirohydrochlorin cobaltochelatase: GMB29_07025.
Step 4: Cobalt-sirohydrochlorin => Cobalt-factor III. Cobalt-sirohydrochlorin + S-Adenosyl-L-methionine <=> Cobalt-factor III + S-Adenosyl-L-homocysteine (R05808, EC 2.1.1.151). Catalysed by precorrin-2/cobalt-factor-2 C20-methyltransferase: cobI (GMB29_07050).
Step 5: Cobalt-factor III => Cobalt-precorrin 4. S-Adenosyl-L-methionine + Cobalt-factor III + Reduced acceptor <=> S-Adenosyl-L-homocysteine + Cobalt-precorrin 4 + Acceptor (R11580, EC 2.1.1.272). Catalysed by cobalt-factor III methyltransferase: cobJ (GMB29_07020).
Step 6: Cobalt-precorrin 4 => Cobalt-precorrin 5A. Cobalt-precorrin 4 + S-Adenosyl-L-methionine <=> Cobalt-precorrin 5A + S-Adenosyl-L-homocysteine (R05810, EC 2.1.1.271). Catalysed by precorrin-4/cobalt-precorrin-4 C11-methyltransferase: cobM (GMB29_07055).
Step 7: Cobalt-precorrin 5A => Cobalt-precorrin 5B. Cobalt-precorrin 5A + H2O <=> Cobalt-precorrin 5B + Acetaldehyde (R07772, EC 3.7.1.12). Catalysed by cobalt-precorrin 5A hydrolase: GMB29_07060.
Step 8: Cobalt-precorrin 5B => Cobalt-precorrin 6. Cobalt-precorrin 5B + S-Adenosyl-L-methionine <=> Cobalt-precorrin 6 + S-Adenosyl-L-homocysteine (R07773, EC 2.1.1.195). Catalysed by cobalt-precorrin-5B (C1)-methyltransferase: GMB29_07040.
Step 9: Cobalt-precorrin 6 => Cobalt-dihydro-precorrin 6. Cobalt-precorrin 6 + NADH + H+ <=> Cobalt-dihydro-precorrin 6 + NAD+ (R05812, EC 1.3.1.106). Catalysed by precorrin-6A/cobalt-precorrin-6A reductase: cobK (GMB29_07030).
Step 10: Cobalt-dihydro-precorrin 6 => Cobalt-precorrin 7. Cobalt-dihydro-precorrin 6 + S-Adenosyl-L-methionine <=> Cobalt-precorrin 7 + S-Adenosyl-L-homocysteine + CO2 (R07774, EC 2.1.1.196). Catalysed by precorrin-6B C5,15-methyltransferase / cobalt-precorrin-6B C5,C15-methyltransferase: cbiE (GMB29_07045).
Step 11: Cobalt-precorrin 7 => Cobalt-precorrin 8. Cobalt-precorrin 7 + S-Adenosyl-L-methionine <=> Cobalt-precorrin 8 + S-Adenosyl-L-homocysteine (R07775, EC 2.1.1.289). Catalysed by precorrin-6B C5,15-methyltransferase / cobalt-precorrin-6B C5,C15-methyltransferase: cbiE.
Step 12: Cobalt-precorrin 8 <=> Cobyrinate (R05814, EC 5.4.99.60). Catalysed by precorrin-8X/cobalt-precorrin-8 methylmutase: GMB29_07035.
Step 13: Cobyrinate => Cob(II)yrinate a,c diamide. Cobyrinate + 2 L-Glutamine + 2 ATP + 2 H2O <=> Cob(II)yrinate a,c diamide + 2 L-Glutamate + 2 ADP + 2 Orthophosphate (R05815, EC 6.3.5.11). Catalysed by cobyrinic acid a,c-diamide synthase: GMB29_07065.

## Heme biosynthesis, plants and bacteria, glutamate => heme (module M00121, partly present)
Step 1: L-Glutamate => L-Glutamyl-tRNA(Glu). tRNA(Glu) + L-Glutamate + ATP <=> L-Glutamyl-tRNA(Glu) + Diphosphate + AMP (R05578, EC 6.1.1.24). Catalysed by nondiscriminating glutamyl-tRNA synthetase: GMB29_00610.
Step 2: L-Glutamyl-tRNA(Glu) => (S)-4-Amino-5-oxopentanoate. Reaction R04109 (GMB29_20500), as in step 1 of module M00926.
Step 3: (S)-4-Amino-5-oxopentanoate => 5-Aminolevulinate. Reaction R02272 (GMB29_02805, hemL), as in step 2 of module M00926.
Step 4: 5-Aminolevulinate => Porphobilinogen. Reaction R00036 (hemB), as in step 3 of module M00926.
Step 5: Porphobilinogen => Hydroxymethylbilane. Reaction R00084 (hemC), as in step 4 of module M00926.
Step 6: Hydroxymethylbilane => Uroporphyrinogen III. Reaction R03165 (GMB29_20485, GMB29_26100, cobA), as in step 5 of module M00926.
Step 7: Uroporphyrinogen III => Coproporphyrinogen III. Reaction R03197 (hemE), as in step 6 of module M00926.
Step 8: Coproporphyrinogen III => Protoporphyrinogen IX. Coproporphyrinogen III + 2 S-Adenosyl-L-methionine <=> Protoporphyrinogen IX + 2 CO2 + 2 L-Methionine + 2 5'-Deoxyadenosine (R06895, EC 1.3.98.3). Catalysed by oxygen-independent coproporphyrinogen III oxidase: GMB29_04105, GMB29_19960.
Step 9: Protoporphyrinogen IX => Protoporphyrin. Protoporphyrinogen IX + 3 Oxygen <=> Protoporphyrin + 3 Hydrogen peroxide (R03222, EC 1.3.3.4). Catalysed by protoporphyrinogen/coproporphyrinogen III oxidase: GMB29_02045.
Step 10: Protoporphyrin => Heme. Protoporphyrin + Fe2+ <=> Heme + 2 H+ (R00310, EC 4.98.1.1). Catalysed by protoporphyrin/coproporphyrin ferrochelatase: hemH.

## Pimeloyl-ACP biosynthesis, BioC-BioH pathway, malonyl-ACP => pimeloyl-ACP (module M00572, partly present)
Step 1: Malonyl-[acyl-carrier protein] => Malonyl-[acp] methyl ester. Reaction R09543. No gene is listed for this step.
Step 2: Malonyl-[acp] methyl ester => 3-Ketoglutaryl-[acp] methyl ester. Malonyl-[acp] methyl ester + Malonyl-[acyl-carrier protein] <=> 3-Ketoglutaryl-[acp] methyl ester + CO2 + Acyl-carrier protein (R10115, EC 2.3.1.179). Catalysed by 3-oxoacyl-[acyl-carrier-protein] synthase II: fabF (GMB29_04865), fabF (GMB29_13110).
Step 3: 3-Ketoglutaryl-[acp] methyl ester => 3-Hydroxyglutaryl-[acp] methyl ester. 3-Ketoglutaryl-[acp] methyl ester + NADPH + H+ <=> 3-Hydroxyglutaryl-[acp] methyl ester + NADP+ (R10116, EC 1.1.1.100). Catalysed by 3-oxoacyl-[acyl-carrier protein] reductase: GMB29_03385, GMB29_06440, GMB29_08715, GMB29_09570, GMB29_10075, GMB29_10080, GMB29_16930, GMB29_17070, fabG (GMB29_17575).
Step 4: 3-Hydroxyglutaryl-[acp] methyl ester => Enoylglutaryl-[acp] methyl ester. 3-Hydroxyglutaryl-[acp] methyl ester <=> Enoylglutaryl-[acp] methyl ester + H2O (R10117, EC 4.2.1.59). Catalysed by 3-hydroxyacyl-[acyl-carrier-protein] dehydratase: fabZ (GMB29_11590), fabZ (GMB29_25495).
Step 5: Enoylglutaryl-[acp] methyl ester => Glutaryl-[acp] methyl ester. Enoylglutaryl-[acp] methyl ester + NADPH + H+ <=> Glutaryl-[acp] methyl ester + NADP+ (R10118, EC 1.3.1.10). Catalysed by enoyl-[acyl-carrier protein] reductase I: fabI (GMB29_05065).
Step 6: Glutaryl-[acp] methyl ester => 3-Ketopimeloyl-[acp] methyl ester. Glutaryl-[acp] methyl ester + Malonyl-[acyl-carrier protein] <=> 3-Ketopimeloyl-[acp] methyl ester + CO2 + Acyl-carrier protein (R10119, EC 2.3.1.179). Catalysed by 3-oxoacyl-[acyl-carrier-protein] synthase II: fabF.
Step 7: 3-Ketopimeloyl-[acp] methyl ester => 3-Hydroxypimeloyl-[acp] methyl ester. 3-Ketopimeloyl-[acp] methyl ester + NADPH + H+ <=> 3-Hydroxypimeloyl-[acp] methyl ester + NADP+ (R10120, EC 1.1.1.100). Catalysed by 3-oxoacyl-[acyl-carrier protein] reductase: GMB29_03385, GMB29_06440, GMB29_08715, GMB29_09570, GMB29_10075, GMB29_10080, GMB29_16930, GMB29_17070, fabG.
Step 8: 3-Hydroxypimeloyl-[acp] methyl ester => Enoylpimeloyl-[acp] methyl ester. 3-Hydroxypimeloyl-[acp] methyl ester <=> Enoylpimeloyl-[acp] methyl ester + H2O (R10121, EC 4.2.1.59). Catalysed by 3-hydroxyacyl-[acyl-carrier-protein] dehydratase: fabZ.
Step 9: Enoylpimeloyl-[acp] methyl ester => Pimeloyl-[acyl-carrier protein] methyl ester. Enoylpimeloyl-[acp] methyl ester + NADPH + H+ <=> Pimeloyl-[acyl-carrier protein] methyl ester + NADP+ (R10122, EC 1.3.1.10). Catalysed by enoyl-[acyl-carrier protein] reductase I: fabI.
Step 10: Pimeloyl-[acyl-carrier protein] methyl ester => Pimeloyl-[acyl-carrier protein]. Reaction R09725. No gene is listed for this step.

## Cobalamin biosynthesis, aerobic, uroporphyrinogen III => precorrin 2 => cobyrinate a,c-diamide (module M00925, partly present)
Step 1: Uroporphyrinogen III => Precorrin 2. Reaction R03194 (cobA), as in step 6 of module M00846.
Step 2: Precorrin 2 => Precorrin 3A. S-Adenosyl-L-methionine + Precorrin 2 <=> S-Adenosyl-L-homocysteine + Precorrin 3A + H+ (R03948, EC 2.1.1.130). Catalysed by precorrin-2/cobalt-factor-2 C20-methyltransferase: cobI.
Step 3: Precorrin 3A => Precorrin 3B. Reaction R05217. No gene is listed for this step.
Step 4: Precorrin 3B => Precorrin 4. Reaction R05180. No gene is listed for this step.
Step 5: Precorrin 4 => Precorrin 5. S-Adenosyl-L-methionine + Precorrin 4 <=> S-Adenosyl-L-homocysteine + Precorrin 5 (R05181, EC 2.1.1.133). Catalysed by precorrin-4/cobalt-precorrin-4 C11-methyltransferase: cobM.
Step 6: Precorrin 5 => Precorrin 6X. Reaction R05219. No gene is listed for this step.
Step 7: Precorrin 6X => Precorrin 6Y. Precorrin 6Y + NADP+ <=> Precorrin 6X + NADPH + H+ (R05150, EC 1.3.1.54). Catalysed by precorrin-6A/cobalt-precorrin-6A reductase: cobK.
Step 8: Precorrin 6Y => Precorrin 8X. 2 S-Adenosyl-L-methionine + Precorrin 6Y <=> 2 S-Adenosyl-L-homocysteine + Precorrin 8X + CO2 (R05149, EC 2.1.1.132). Catalysed by precorrin-6B C5,15-methyltransferase / cobalt-precorrin-6B C5,C15-methyltransferase: cbiE.
Step 9: Precorrin 8X <=> Hydrogenobyrinate (R05177, EC 5.4.99.61). Catalysed by precorrin-8X/cobalt-precorrin-8 methylmutase: GMB29_07035.
Step 10: Hydrogenobyrinate => Hydrogenobyrinate a,c diamide. Hydrogenobyrinate + 2 L-Glutamine + 2 ATP + 2 H2O <=> Hydrogenobyrinate a,c diamide + 2 Orthophosphate + 2 L-Glutamate + 2 ADP (R05224, EC 6.3.5.9). Catalysed by cobyrinic acid a,c-diamide synthase: GMB29_07065.
Step 11: Hydrogenobyrinate a,c diamide => Cob(II)yrinate a,c diamide. Reaction R05227. No gene is listed for this step.

## De novo pyrimidine biosynthesis, glutamine (+ PRPP) => UMP (module M00051, partly present)
Step 1: L-Glutamine => Carbamoyl phosphate. 2 ATP + L-Glutamine + HCO3- + H2O <=> 2 ADP + Orthophosphate + L-Glutamate + Carbamoyl phosphate (R00575, EC 6.3.5.5). Catalysed by carbamoyl-phosphate synthase large subunit: GMB29_04815, carB (GMB29_17760); carbamoyl-phosphate synthase small subunit: GMB29_04810, carA (GMB29_17765).
Step 2: Carbamoyl phosphate => N-Carbamoyl-L-aspartate. Carbamoyl phosphate + L-Aspartate <=> Orthophosphate + N-Carbamoyl-L-aspartate (R01397, EC 2.1.3.2). Catalysed by aspartate carbamoyltransferase catalytic subunit: GMB29_17775.
Step 3: N-Carbamoyl-L-aspartate => (S)-Dihydroorotate. (S)-Dihydroorotate + H2O <=> N-Carbamoyl-L-aspartate (R01993, EC 3.5.2.3). Catalysed by dihydroorotase: GMB29_17770, GMB29_25310.
Step 4: (S)-Dihydroorotate => Orotate. (S)-Dihydroorotate + NAD+ <=> Orotate + H+ + NADH (R01869, EC 1.3.1.14). Catalysed by dihydroorotate dehydrogenase electron transfer subunit: GMB29_17755; dihydroorotate dehydrogenase (NAD+) catalytic subunit: GMB29_17750.
Step 5: Orotate + 5-Phospho-alpha-D-ribose 1-diphosphate => Orotidine 5'-phosphate. Orotidine 5'-phosphate + Diphosphate <=> Orotate + 5-Phospho-alpha-D-ribose 1-diphosphate (R01870, EC 2.4.2.10). Catalysed by orotate phosphoribosyltransferase: GMB29_17740.
Step 6: Orotidine 5'-phosphate => UMP. Orotidine 5'-phosphate <=> UMP + CO2 (R00965, EC 4.1.1.23). Catalysed by orotidine-5'-phosphate decarboxylase: pyrF (GMB29_17745).

## Further reactions
2-Methoxy-6-all-trans-polyprenyl-1,4-benzoquinol => 5-Methoxy-2-methyl-3-(all-trans-polyprenyl)benzene-1,4-diol. S-Adenosyl-L-methionine + 2-Methoxy-6-all-trans-polyprenyl-1,4-benzoquinol <=> S-Adenosyl-L-homocysteine + 5-Methoxy-2-methyl-3-(all-trans-polyprenyl)benzene-1,4-diol (R09737, EC 2.1.1.201). Catalysed by demethylmenaquinone methyltransferase / 2-methoxy-6-polyprenyl-1,4-benzoquinol methylase: GMB29_16575.
D-Fructose 6-phosphate => D-Mannose 6-phosphate. D-Mannose 6-phosphate <=> D-Fructose 6-phosphate (R00772, EC 5.3.1.8). Catalysed by mannose-6-phosphate isomerase: manA (GMB29_25150).
D-Glucose 1-phosphate => UDP-glucose. UTP + D-Glucose 1-phosphate <=> Diphosphate + UDP-glucose (R00289, EC 2.7.7.9). Catalysed by UTP--glucose-1-phosphate uridylyltransferase: galU (GMB29_02705), galU (GMB29_07285), galU (GMB29_19445), galU (GMB29_24655).
UDP-glucose => UDP-glucuronate. UDP-glucose + H2O + 2 NAD+ <=> UDP-glucuronate + 2 NADH + 2 H+ (R00286, EC 1.1.1.22). Catalysed by UDPglucose 6-dehydrogenase: GMB29_02710, GMB29_07290, GMB29_24605.
beta-D-Glucuronoside => D-Glucuronate. H2O + beta-D-Glucuronoside <=> D-Glucuronate + Alcohol (R01478, EC 3.2.1.31). Catalysed by beta-glucuronidase: uidA (GMB29_06155), uidA (GMB29_06530).
2-Oxo-3-hydroxy-4-phosphobutanoate <=> O-Phospho-4-hydroxy-L-threonine. O-Phospho-4-hydroxy-L-threonine + 2-Oxoglutarate <=> 2-Oxo-3-hydroxy-4-phosphobutanoate + L-Glutamate (R05085, EC 2.6.1.52). Catalysed by phosphoserine aminotransferase: serC (GMB29_04220).
Thiamin monophosphate => Thiamine. Thiamin monophosphate + H2O <=> Thiamine + Orthophosphate (R02135, EC 3.1.3.1). Catalysed by alkaline phosphatase: GMB29_25650.
Thiamine => Thiamin diphosphate. ATP + Thiamine <=> AMP + Thiamin diphosphate (R00619, EC 2.7.6.2). Catalysed by thiamine pyrophosphokinase: GMB29_17620.
Pimelate => Pimeloyl-CoA. ATP + Pimelate + CoA <=> AMP + Diphosphate + Pimeloyl-CoA (R03209, EC 6.2.1.14). Catalysed by 6-carboxyhexanoate--CoA ligase: bioW (GMB29_11985).
Phosphoenolpyruvate => (2R)-O-Phospho-3-sulfolactate. (2R)-O-Phospho-3-sulfolactate <=> Sulfite + Phosphoenolpyruvate (R07476, EC 4.4.1.19). Catalysed by phosphosulfolactate synthase: GMB29_21975.
(2R)-O-Phospho-3-sulfolactate => (2R)-3-Sulfolactate. (2R)-O-Phospho-3-sulfolactate + H2O <=> (2R)-3-Sulfolactate + Orthophosphate (R05789, EC 3.1.3.71). Catalysed by 2-phosphosulfolactate phosphatase: GMB29_21960.
3-Aminopropanal => beta-Alanine. 3-Aminopropanal + NAD+ + H2O <=> beta-Alanine + NADH + H+ (R00904, EC 1.2.1.3). Catalysed by aldehyde dehydrogenase (NAD+): GMB29_05665, GMB29_09435, GMB29_10935.
8-Amino-7-(carboxyamino)nonanoate => Dethiobiotin. 8-Amino-7-(carboxyamino)nonanoate + ATP <=> Dethiobiotin + ADP + Orthophosphate (R12934, EC 6.3.3.3). Catalysed by dethiobiotin synthetase: bioD.
[Lipoyl-carrier protein E2]-N6-octanoyl-L-lysine => Enzyme N6-(dihydrolipoyl)lysine. [Lipoyl-carrier protein E2]-N6-octanoyl-L-lysine + [Fe-S] cluster scaffold protein carrying a [4Fe-4S]2+ cluster + 2 S-Adenosyl-L-methionine + 2 Reduced [2Fe-2S] ferredoxin + 8 H+ <=> Enzyme N6-(dihydrolipoyl)lysine + [Fe-S] cluster scaffold protein + 2 Hydrogen sulfide + 4 Fe2+ + 2 L-Methionine + 2 5'-Deoxyadenosine + 2 Oxidized [2Fe-2S] ferredoxin (R12423, EC 2.8.1.8). Catalysed by lipoyl synthase: lipA.
D-Ribose 5-phosphate + D-Glyceraldehyde 3-phosphate + L-Glutamine => Pyridoxal phosphate. D-Ribose 5-phosphate + D-Glyceraldehyde 3-phosphate + L-Glutamine <=> Pyridoxal phosphate + L-Glutamate + 3 H2O + Orthophosphate (R10089, EC 4.3.3.6). Catalysed by pyridoxal 5'-phosphate synthase pdxS subunit: pdxS (GMB29_00090), pdxS (GMB29_07785), pdxS (GMB29_22085); pyridoxal 5'-phosphate synthase pdxT subunit: pdxT (GMB29_00095).
4-Amino-4-deoxychorismate => 4-Aminobenzoate. 4-Amino-4-deoxychorismate <=> 4-Aminobenzoate + Pyruvate (R05553, EC 4.1.3.38). Catalysed by 4-amino-4-deoxychorismate lyase: pabC (GMB29_00450).
Phylloquinone => Phylloquinol. Phylloquinone + NADH + H+ <=> Phylloquinol + NAD+ (R03816, EC 1.6.5.2). Catalysed by NAD(P)H dehydrogenase (quinone): GMB29_03575, GMB29_11410, GMB29_26425; NAD(P)H dehydrogenase (quinone): wrbA (GMB29_07660), wrbA (GMB29_15400).
Heme => Heme O. Heme + H2O + trans,trans-Farnesyl diphosphate <=> Heme O + Diphosphate (R07411, EC 2.5.1.141). Catalysed by heme o synthase: GMB29_06720, GMB29_18120.
Heme O => Heme A. Heme O + H2O + 2 Acceptor <=> Heme A + 2 Reduced acceptor (R07412, EC 1.17.99.9). Catalysed by heme a synthase: GMB29_06725, GMB29_18125.
GTP => 7,8-Dihydroneopterin 3'-triphosphate. GTP + H2O <=> 7,8-Dihydroneopterin 3'-triphosphate + Formate (R00424, EC 3.5.4.16). Catalysed by GTP cyclohydrolase IA: folE; GTP cyclohydrolase IB: GMB29_21520.
7,8-Dihydroneopterin 3'-triphosphate => 6-Pyruvoyltetrahydropterin. 7,8-Dihydroneopterin 3'-triphosphate <=> 6-Pyruvoyltetrahydropterin + Triphosphate (R04286, EC 4.2.3.12). Catalysed by 6-pyruvoyltetrahydropterin/6-carboxytetrahydropterin synthase: queD (GMB29_14835).
4-Methyl-5-(2-phosphooxyethyl)thiazole + 4-Amino-5-hydroxymethyl-2-methylpyrimidine diphosphate => Thiamin monophosphate. 4-Amino-5-hydroxymethyl-2-methylpyrimidine diphosphate + 4-Methyl-5-(2-phosphooxyethyl)thiazole <=> Diphosphate + Thiamin monophosphate (R03223, EC 2.5.1.3). Catalysed by thiamine-phosphate pyrophosphorylase: GMB29_06455.
Menaquinone => Menaquinol. Menaquinone + H+ + NADH <=> Menaquinol + NAD+ (R02964, EC 1.6.5.2). Catalysed by NAD(P)H dehydrogenase (quinone): GMB29_03575, GMB29_11410, GMB29_26425; NAD(P)H dehydrogenase (quinone): wrbA.
NAD+ => NADP+. ATP + NAD+ <=> ADP + NADP+ (R00104, EC 2.7.1.23). Catalysed by NAD+ kinase: GMB29_05000, GMB29_21020.
Dihydrofolate <=> Folate. Dihydrofolate + NAD+ <=> Folate + NADH + H+ (R02235, EC 1.5.1.3). Catalysed by dihydrofolate reductase: GMB29_16015.
Folate => Tetrahydrofolate. Tetrahydrofolate + 2 NAD+ <=> Folate + 2 NADH + 2 H+ (R00937, EC 1.5.1.3). Catalysed by dihydrofolate reductase: GMB29_16015.
Tetrahydrofolate <=> THF-L-glutamate. ATP + Tetrahydrofolate + L-Glutamate <=> ADP + Orthophosphate + THF-L-glutamate (R00942, EC 6.3.2.17). Catalysed by dihydrofolate synthase / folylpolyglutamate synthase: GMB29_20450.
Folate => Tetrahydrofolate. Tetrahydrofolate + 2 NADP+ <=> Folate + 2 NADPH + 2 H+ (R00940, EC 1.5.1.3). Catalysed by dihydrofolate reductase: GMB29_16015.
Dihydrofolate <=> Folate. Dihydrofolate + NADP+ <=> Folate + NADPH + H+ (R02236, EC 1.5.1.3). Catalysed by dihydrofolate reductase: GMB29_16015.
UDP-glucuronate <=> UDP-D-galacturonate (R01385, EC 5.1.3.6). Catalysed by UDP-glucuronate 4-epimerase: GMB29_07295.
Thiamine => 5-(2-Hydroxyethyl)-4-methylthiazole + 4-Amino-5-hydroxymethyl-2-methylpyrimidine. Thiamine + H2O <=> 4-Amino-5-hydroxymethyl-2-methylpyrimidine + 5-(2-Hydroxyethyl)-4-methylthiazole + H+ (R02133, EC 3.5.99.2). Catalysed by thiaminase (transcriptional activator TenA): tenA (GMB29_15235).
4-Amino-5-hydroxymethyl-2-methylpyrimidine => 4-Amino-2-methyl-5-(phosphooxymethyl)pyrimidine. ATP + 4-Amino-5-hydroxymethyl-2-methylpyrimidine <=> ADP + 4-Amino-2-methyl-5-(phosphooxymethyl)pyrimidine (R03471, EC 2.7.1.49). Catalysed by hydroxymethylpyrimidine/phosphomethylpyrimidine kinase: thiD.
5-(2-Hydroxyethyl)-4-methylthiazole => 4-Methyl-5-(2-phosphooxyethyl)thiazole. ATP + 5-(2-Hydroxyethyl)-4-methylthiazole <=> ADP + 4-Methyl-5-(2-phosphooxyethyl)thiazole (R04448, EC 2.7.1.50). Catalysed by hydroxyethylthiazole kinase: thiM (GMB29_06445).
Enzyme N6-(dihydrolipoyl)lysine <=> Enzyme N6-(lipoyl)lysine. Enzyme N6-(dihydrolipoyl)lysine + NAD+ <=> Enzyme N6-(lipoyl)lysine + NADH + H+ (R07618, EC 1.8.1.4). Catalysed by dihydrolipoyl dehydrogenase: lpdA (GMB29_06090), lpdA (GMB29_07590), lpdA (GMB29_10955), lpdA (GMB29_18230), lpdA (GMB29_18995).
Pyridoxal <=> Pyridoxal phosphate. ATP + Pyridoxal <=> ADP + Pyridoxal phosphate (R00174, EC 2.7.1.35). Catalysed by pyridoxine kinase: pdxK (GMB29_13655).
L-Methionine => S-Adenosyl-L-methionine. Orthophosphate + Diphosphate + S-Adenosyl-L-methionine <=> ATP + L-Methionine + H2O (R00177, EC 2.5.1.6). Catalysed by S-adenosylmethionine synthetase: GMB29_21460.
Nicotinate => Nicotinate D-ribonucleotide. Nicotinate D-ribonucleotide + Diphosphate + ADP + Orthophosphate <=> Nicotinate + 5-Phospho-alpha-D-ribose 1-diphosphate + ATP + H2O + H+ (R01724, EC 6.3.4.21). Catalysed by nicotinate phosphoribosyltransferase: GMB29_14030.
Cob(I)alamin => Cobamide coenzyme. ATP + Cob(I)alamin <=> Triphosphate + Cobamide coenzyme (R01492, EC 2.5.1.17). Catalysed by cob(I)alamin adenosyltransferase: GMB29_16780; cob(I)alamin adenosyltransferase: cobO.
Pyridoxine <=> Pyridoxine phosphate. ATP + Pyridoxine <=> ADP + Pyridoxine phosphate (R01909, EC 2.7.1.35). Catalysed by pyridoxine kinase: pdxK.
L-Cysteine => [Enzyme]-S-sulfanylcysteine. [Enzyme]-cysteine + L-Cysteine <=> [Enzyme]-S-sulfanylcysteine + L-Alanine (R07460, EC 2.8.1.7). Catalysed by cysteine desulfurase: GMB29_20175, GMB29_20335, GMB29_21040.
Reduced FMN => Dimethylbenzimidazole. Reduced FMN + Oxygen <=> Dimethylbenzimidazole + D-Erythrose 4-phosphate + H2O (R09083, EC 1.13.11.79). Catalysed by 5,6-dimethylbenzimidazole synthase: bluB (GMB29_07095).
Octanoic acid => [Lipoyl-carrier protein E2]-N6-octanoyl-L-lysine. ATP + Octanoic acid + Lipoyl-carrier protein E2 <=> [Lipoyl-carrier protein E2]-N6-octanoyl-L-lysine + AMP + Diphosphate (R12429, EC 6.3.1.20). Catalysed by lipoate---protein ligase: GMB29_04420.
7,8-Dihydrobiopterin => Tetrahydrobiopterin. Tetrahydrobiopterin + NADP+ <=> 7,8-Dihydrobiopterin + NADPH + H+ (R11765, EC 1.5.1.3). Catalysed by dihydrofolate reductase: GMB29_16015.
THF-polyglutamate <=> THF-polyglutamate. ATP + THF-polyglutamate(n) + L-Glutamate <=> ADP + Orthophosphate + THF-polyglutamate(n+1) (R04241, EC 6.3.2.17). Catalysed by dihydrofolate synthase / folylpolyglutamate synthase: GMB29_20450.

## Modules complete in this genome
Riboflavin biosynthesis, plants and bacteria, GTP => riboflavin/FMN/FAD (M00125)
Tetrahydrofolate biosynthesis, GTP => THF (M00126)
Adenine ribonucleotide biosynthesis, IMP => ADP,ATP (M00049)
Pyrimidine ribonucleotide biosynthesis, UMP => UDP/UTP,CDP/CTP (M00052)
C1-unit interconversion, prokaryotes (M00140)
NAD biosynthesis, aspartate => quinolinate => NAD (M00115)
Menaquinone biosynthesis, chorismate (+ polyprenyl-PP) => menaquinol (M00116)
Pantothenate biosynthesis, valine/L-aspartate => pantothenate (M00119)
Coenzyme A biosynthesis, pantothenate => CoA (M00120)
Cobalamin biosynthesis, cobyrinate a,c-diamide => cobalamin (M00122)
Biotin biosynthesis, pimeloyl-ACP/CoA => biotin (M00123)
Biotin biosynthesis, BioW pathway, pimelate => pimeloyl-CoA => biotin (M00577)
Siroheme biosynthesis, glutamyl-tRNA => siroheme (M00846)
Lipoic acid biosynthesis, animals and bacteria, octanoyl-ACP => dihydrolipoyl-H => dihydrolipoyl-E2 (M00883)
Molybdenum cofactor biosynthesis, GTP => molybdenum cofactor (M00880)
Heme biosynthesis, bacteria, glutamyl-tRNA => coproporphyrin III => heme (M00926)
Pyridoxal phosphate biosynthesis, R5P + glyceraldehyde-3P + glutamine => pyridoxal-P (M00916)
Thiamine biosynthesis, prokaryotes, AIR (+ DXP/glycine) => TMP/TPP (M00895)
